Alanine and Aspartate Metabolism in an organism or community that the file does not name
Subsystem of bg11-EX_photon_e:478.046-control_6h_30Context_Model (extrevaro/e-merlin), a genome-scale metabolic model of an organism or community that the file does not name. It holds 4 reactions and 5 genes.
The model file names no subsystems; reactions are grouped by the subsystem or pathway that their identifiers have in BiGG, VMH, KEGG or MetaCyc, so a group may be only a fragment of its pathway.

1. Alanine racemase (ALAR), EC 5.1.1.1
   L-Alanine <=> D-Alanine  (cytosol)
   Genes: SGL_RS15085

2. L-asparaginase (ASNN), EC 3.5.1.1, 3.5.1.38, 3.5.5.4
   H2O + L-Asparagine => L-Aspartate + Ammonium  (cytosol)
   Genes: SGL_RS11775 or SGL_RS15655

3. Asparagine synthase (glutamine-hydrolysing) (ASNS1), EC 6.3.5.4
   H2O + ATP C10H12N5O13P3 + L-Aspartate + L-Glutamine => H+ + Diphosphate + L-Glutamate + AMP C10H12N5O7P + L-Asparagine  (cytosol)

4. Aspartate transaminase (ASPTA), EC 2.6.1.1
   L-Aspartate + 2-Oxoglutarate <=> L-Glutamate + Oxaloacetate  (cytosol)
   Genes: SGL_RS13785 or SGL_RS16530

Genes: SGL_RS11775, SGL_RS15655, SGL_RS15085, SGL_RS13785, SGL_RS16530